PEP-dependent transporter in an organism or community that the file does not name
Subsystem of GCF_009874055.1 (pascalaldo/bigg_models_data), a genome-scale metabolic model of an organism or community that the file does not name. It holds 6 reactions and 26 genes.
The model file names no subsystems; reactions are grouped by the subsystem or pathway that their identifiers have in BiGG, VMH, KEGG or MetaCyc, so a group may be only a fragment of its pathway.

1. CELLBpts_2
   Cellobiose [extracellular space] + 2 H+ [cytosol] + Phosphoenolpyruvate [cytosol] → Cellobiose 6 phosphate C12H21O14P [cytosol] + Pyruvate [cytosol]
   Genes: CLOINNGCF_009874055_01245 or CLOINNGCF_009874055_14590 or (CLOINNGCF_009874055_10270 and CLOINNGCF_009874055_17045) or (CLOINNGCF_009874055_01245 and CLOINNGCF_009874055_08475 and CLOINNGCF_009874055_21720) or (CLOINNGCF_009874055_12895 and CLOINNGCF_009874055_12900 and CLOINNGCF_009874055_12905)

2. DACHpts
   Diacetylchitobiose [extracellular space] + Phosphoenolpyruvate [cytosol] → Diacetylchitobiose-6-phosphate [cytosol] + Pyruvate [cytosol]
   Genes: CLOINNGCF_009874055_21355 and CLOINNGCF_009874055_21360 and CLOINNGCF_009874055_21365

3. FUCpts
   L-fuculose [extracellular space] + Phosphoenolpyruvate [cytosol] → L-Fuculose 1-phosphate [cytosol] + Pyruvate [cytosol]

4. GLCADpts
   Alpha D-glucose [extracellular space] + Phosphoenolpyruvate [cytosol] → Alpha-D-glucose 6 phosphate [cytosol] + Pyruvate [cytosol]
   Genes: CLOINNGCF_009874055_02535 or CLOINNGCF_009874055_02550 or CLOINNGCF_009874055_10095 or CLOINNGCF_009874055_16305 or (CLOINNGCF_009874055_10105 and CLOINNGCF_009874055_17500)

5. D-sorbitol transport via PEP:Pyr PTS
   Phosphoenolpyruvate [cytosol] + D-Sorbitol [extracellular space] → Pyruvate [cytosol] + D-Sorbitol 6-phosphate [cytosol]
   Genes: (CLOINNGCF_009874055_08105 and CLOINNGCF_009874055_12280) or (CLOINNGCF_009874055_15545 and CLOINNGCF_009874055_19725 and CLOINNGCF_009874055_19730) or (CLOINNGCF_009874055_15510 and CLOINNGCF_009874055_19725 and CLOINNGCF_009874055_19730 and CLOINNGCF_009874055_19735)

6. TGTpts
   Phosphoenolpyruvate [cytosol] + Tagatose [extracellular space] → Pyruvate [cytosol] + D-Tagatose 6-phosphate [cytosol]
   Genes: CLOINNGCF_009874055_04285

Genes: CLOINNGCF_009874055_01245, CLOINNGCF_009874055_14590, CLOINNGCF_009874055_10270, CLOINNGCF_009874055_17045, CLOINNGCF_009874055_08475, CLOINNGCF_009874055_21720, CLOINNGCF_009874055_12895, CLOINNGCF_009874055_12900, CLOINNGCF_009874055_12905, CLOINNGCF_009874055_21355, CLOINNGCF_009874055_21360, CLOINNGCF_009874055_21365, CLOINNGCF_009874055_02535, CLOINNGCF_009874055_02550, CLOINNGCF_009874055_10095, CLOINNGCF_009874055_16305, CLOINNGCF_009874055_10105, CLOINNGCF_009874055_17500, CLOINNGCF_009874055_08105, CLOINNGCF_009874055_12280, CLOINNGCF_009874055_15545, CLOINNGCF_009874055_19725, CLOINNGCF_009874055_19730, CLOINNGCF_009874055_15510, CLOINNGCF_009874055_19735, CLOINNGCF_009874055_04285